AGORA 1.03 Hafnia alvei ATCC 51873: Vitamin B2 metabolism
Organism: Hafnia alvei ATCC 51873
15 reactions and 17 genes.

1. 3,4-Dihydroxy-2-butanone-4-phosphate synthase (DB4PS), EC 4.1.99.12
   D-ribulose 5-phosphate(2-) => 3,4-dihydroxy-2-butanone 4-phosphate + Formate + H+  (cytosol)
   Genes: 1002364.3.peg.981

2. riboflavin synthase (RBFSa), EC 2.5.1.78, 2.5.1.9
   4-(1-D-Ribitylamino)-5-aminouracil + 3,4-dihydroxy-2-butanone 4-phosphate => 6,7-Dimethyl-8-(1-D-ribityl)lumazine + 2 H2O + phosphate  (cytosol)
   Genes: 1002364.3.peg.4140

3. riboflavin synthase (RBFSb), EC 2.5.1.9
   2 6,7-Dimethyl-8-(1-D-ribityl)lumazine => 4-(1-D-Ribitylamino)-5-aminouracil + Riboflavin  (cytosol)
   Genes: 1002364.3.peg.2467

4. flavin reductase (NAD) (FLVRx), EC 1.5.1.36, 1.5.1.41
   H+ + NADH + Riboflavin => NAD+ + Reduced riboflavin  (cytosol)
   Genes: g.23113.CDS.1320

5. Riboflavin Kinase (RBFK), EC 2.7.1.26
   ATP + Riboflavin => ADP + FMN + H+  (cytosol)
   Genes: 1002364.3.peg.124

6. FMN Adenylyltransferase (FMNAT), EC 2.7.7.2
   ATP + FMN + H+ => FAD + Diphosphate  (cytosol)
   Genes: 1002364.3.peg.124

7. Ferroxidase (FERO), EC 1.16.3.1
   4 Fe2+ + 4 H+ + O2 => 4 Fe3+ + 2 H2O  (cytosol)
   Genes: g.23113.CDS.154 or g.23113.CDS.2826

8. GTP cyclohydrolase II (GTPCII)
   GTP + 3 H2O => 2,5-Diamino-6-hydroxy-4-(5-phosphoribosylamino)-pyrimidine + Formate + 2 H+ + Diphosphate  (cytosol)
   Genes: g.23113.CDS.2997

9. diaminohydroxyphosphoribosylaminopyrimidine deaminase (DHPPDA)
   2,5-Diamino-6-hydroxy-4-(5-phosphoribosylamino)-pyrimidine + H2O + H+ => 5-Amino-6-(5-phosphoribosylamino)uracil + Ammonium  (cytosol)
   Genes: ((g.23113.CDS.4109) and (g.23113.CDS.4109)) or ((g.23113.CDS.4425 or g.23113.CDS.3273))

10. 5-amino-6-(5-phosphoribosylamino)uracil reductase (APRAUR), EC 1.1.1.193
   5-Amino-6-(5-phosphoribosylamino)uracil + H+ + NADPH => 5-Amino-6-(5-phosphoribitylamino)uracil + NADP+  (cytosol)
   Genes: 1002364.3.peg.4141

11. pyrimidine phosphatase (PMDPHT), EC 3.1.3.-, 3.1.3.104
   5-Amino-6-(5-phosphoribitylamino)uracil + H2O => 4-(1-D-Ribitylamino)-5-aminouracil + phosphate  (cytosol)
   Genes: unknown gene

12. GTP cyclohydrolase II (25drapp) (GTPCII2), EC 3.5.4.25
   GTP + 3 H2O => 2,5-Diamino-6-(ribosylamino)-4-(3H)-pyrimidinone 5-phosphate + Formate + 2 H+ + Diphosphate  (cytosol)
   Genes: 1002364.3.peg.2332

13. diaminohydroxyphosphoribosylaminopryrimidine deaminase (25drapp) (DHPPDA2), EC 3.5.4.26
   2,5-Diamino-6-(ribosylamino)-4-(3H)-pyrimidinone 5-phosphate + H2O + H+ => 5-Amino-6-(5-phosphoribosylamino)uracil + Ammonium  (cytosol)
   Genes: 1002364.3.peg.4141

14. GTP diphosphokinase (GTPDPK), EC 2.7.6.5
   ATP + GTP => AMP + Guanosine 3-diphosphate 5-triphosphate + H+  (cytosol)
   Genes: ((g.23113.CDS.1749)) or ((g.23113.CDS.2817))

15. 5-Nucleotidase (dTMP) (NTD5_a), EC 3.1.3.35, 3.1.3.5, 3.1.3.89
   H2O + NMN => phosphate + N-Ribosylnicotinamide  (cytosol)
   Genes: ((g.23113.CDS.1992)) or ((g.23113.CDS.2497))

Genes: 1002364.3.peg.4141, 1002364.3.peg.981, g.23113.CDS.4109, g.23113.CDS.4425, g.23113.CDS.3273, g.23113.CDS.154, g.23113.CDS.2826, g.23113.CDS.1320, 1002364.3.peg.124, g.23113.CDS.2997, 1002364.3.peg.2332, g.23113.CDS.1749, g.23113.CDS.2817, g.23113.CDS.1992, g.23113.CDS.2497, 1002364.3.peg.4140, 1002364.3.peg.2467